One subsystem of SRR9205982.asm1 (Gibbons-Lab/2021_microbiome_course_data), a genome-scale metabolic model of an organism or community that the file does not name: 3 reactions and 1 gene.
The model file names no subsystems; reactions are grouped by the subsystem or pathway that their identifiers have in BiGG, VMH, KEGG or MetaCyc, so a group may be only a fragment of its pathway.

1. L-aspartate oxidase, EC 1.4.1.21
   L-Aspartate + NAD+ → 2 H+ + Iminoaspartate + NADH  (cytosol)
   Genes: k141_60_332

2. L-aspartate oxidase, EC 1.4.1.21
   L-Aspartate + NADP+ → 2 H+ + Iminoaspartate + NADPH  (cytosol)
   Genes: k141_60_332

3. NAPRTase (rev), EC 2.4.2.11
   H+ + Nicotinate + 5-Phospho-alpha-D-ribose 1-diphosphate ⇌ Nicotinate D-ribonucleotide + Diphosphate  (cytosol)

Subsystem: Nicotinate and nicotinamide metabolism